Arginine biosynthesis - Streptococcus sp. VT 162
KEGG pathway stv00220
Organism: Streptococcus sp. VT 162 (Prokaryotes > Bacteria > Bacilli > Streptococcus)
Genes are placed on KEGG's reference pathway by orthology. The organism may not use every step.
Class: Metabolism > Amino acid metabolism

Ornithine-ammonia cycle (module M00978, partly present):
1) Ammonia => L-Glutamine. ATP + L-Glutamate + Ammonia <=> ADP + Orthophosphate + L-Glutamine (R00253, EC 6.3.1.2). Catalysed by glutamine synthetase: V470_01650.
2) L-Glutamine => Carbamoyl phosphate. 2 ATP + L-Glutamine + HCO3- + H2O <=> 2 ADP + Orthophosphate + L-Glutamate + Carbamoyl phosphate (R00575, EC 6.3.5.5). Catalysed by carbamoyl-phosphate synthase large subunit: V470_06220; carbamoyl-phosphate synthase small subunit: V470_06225.
3) Carbamoyl phosphate => L-Citrulline. Reaction R01398. No gene is listed for this step.
4) L-Citrulline => N-(L-Arginino)succinate. ATP + L-Citrulline + L-Aspartate <=> AMP + Diphosphate + N-(L-Arginino)succinate (R01954, EC 6.3.4.5). Catalysed by argininosuccinate synthase: V470_09310.
5) N-(L-Arginino)succinate => L-Arginine. N-(L-Arginino)succinate <=> Fumarate + L-Arginine (R01086, EC 4.3.2.1). Catalysed by argininosuccinate lyase: V470_09305.
6) L-Arginine => CO2 + Ammonia. Reaction R13308. No gene is listed for this step.

Further reactions:
L-Glutamate <=> Ammonia. L-Glutamate + NADP+ + H2O <=> 2-Oxoglutarate + Ammonia + NADPH + H+ (R00248, EC 1.4.1.4). Catalysed by glutamate dehydrogenase (NADP+): V470_03575.
2-Oxoglutarate => L-Glutamate. L-Alanine + 2-Oxoglutarate <=> Pyruvate + L-Glutamate (R00258, EC 2.6.1.2). Catalysed by alanine-synthesizing transaminase: V470_01090.
